Metabolic pathways - Gulosibacter sediminis (part 3 of 6)
KEGG pathway gsd01100
Organism: Gulosibacter sediminis (Prokaryotes > Bacteria > Actinomycetota > Gulosibacter)
Derived from the reference map by orthology, which does not show that the pathway is active here.

## Phenylacetate degradation, phenylaxetate => acetyl-CoA/succinyl-CoA (module M00878, partly present)
8) (3S)-3-Hydroxyadipyl-CoA <=> 3-Oxoadipyl-CoA. (3S)-3-Hydroxyadipyl-CoA + NAD+ <=> 3-Oxoadipyl-CoA + NADH + H+ (R06941, EC 1.1.1.157). Catalysed by 3-hydroxybutyryl-CoA dehydrogenase: M3M28_02960, M3M28_07180.
9) 3-Oxoadipyl-CoA <=> Succinyl-CoA. Succinyl-CoA + Acetyl-CoA <=> CoA + 3-Oxoadipyl-CoA (R00829, EC 2.3.1.16). Catalysed by acetyl-CoA acyltransferase: M3M28_03875, M3M28_07065.

## De novo pyrimidine biosynthesis, glutamine (+ PRPP) => UMP (module M00051, partly present)
1) L-Glutamine <=> Carbamoyl phosphate. 2 ATP + L-Glutamine + HCO3- + H2O <=> 2 ADP + Orthophosphate + L-Glutamate + Carbamoyl phosphate (R00575, EC 6.3.5.5). Catalysed by carbamoyl-phosphate synthase large subunit: carB (M3M28_06800), M3M28_09805; carbamoyl-phosphate synthase small subunit: carA (M3M28_06805).
2) Carbamoyl phosphate <=> N-Carbamoyl-L-aspartate. Carbamoyl phosphate + L-Aspartate <=> Orthophosphate + N-Carbamoyl-L-aspartate (R01397, EC 2.1.3.2). Catalysed by aspartate carbamoyltransferase catalytic subunit: M3M28_06820.
3) N-Carbamoyl-L-aspartate <=> (S)-Dihydroorotate. (S)-Dihydroorotate + H2O <=> N-Carbamoyl-L-aspartate (R01993, EC 3.5.2.3). Catalysed by dihydroorotase: M3M28_06815.
4) (S)-Dihydroorotate <=> Orotate. (S)-Dihydroorotate + Quinone <=> Orotate + Hydroquinone (R01868, EC 1.3.5.2). Catalysed by dihydroorotate dehydrogenase: M3M28_07310.
5) Orotate + 5-Phospho-alpha-D-ribose 1-diphosphate <=> Orotidine 5'-phosphate. Orotidine 5'-phosphate + Diphosphate <=> Orotate + 5-Phospho-alpha-D-ribose 1-diphosphate (R01870, EC 2.4.2.10). Catalysed by orotate phosphoribosyltransferase: pyrE (M3M28_00065).
6) Orotidine 5'-phosphate <=> UMP. Orotidine 5'-phosphate <=> UMP + CO2 (R00965, EC 4.1.1.23). Catalysed by orotidine-5'-phosphate decarboxylase: pyrF (M3M28_06795).

## Leucine degradation, leucine => acetoacetate + acetyl-CoA (module M00036, partly present)
1) L-Leucine <=> 4-Methyl-2-oxopentanoate. L-Leucine + 2-Oxoglutarate <=> 4-Methyl-2-oxopentanoate + L-Glutamate (R01090, EC 2.6.1.42). Catalysed by branched-chain amino acid aminotransferase: M3M28_02100.
2) 4-Methyl-2-oxopentanoate + Enzyme N6-(lipoyl)lysine => [Dihydrolipoyllysine-residue (2-methylpropanoyl)transferase] S-(3-methylbutanoyl)dihydrolipoyllysine. 4-Methyl-2-oxopentanoate + Thiamin diphosphate <=> 3-Methyl-1-hydroxybutyl-ThPP + CO2 (R07601, EC 1.2.4.4). Catalysed by 2-oxoisovalerate dehydrogenase E1 component subunit alpha: M3M28_11275, M3M28_12145; 2-oxoisovalerate dehydrogenase E1 component subunit beta: M3M28_11270, M3M28_12140; 2-oxoisovalerate dehydrogenase E1 component: M3M28_00355. Then: 3-Methyl-1-hydroxybutyl-ThPP + Enzyme N6-(lipoyl)lysine <=> [Dihydrolipoyllysine-residue (2-methylpropanoyl)transferase] S-(3-methylbutanoyl)dihydrolipoyllysine + Thiamin diphosphate (R07602, EC 1.2.4.4). Catalysed by 2-oxoisovalerate dehydrogenase E1 component subunit alpha: M3M28_11275, M3M28_12145; 2-oxoisovalerate dehydrogenase E1 component subunit beta: M3M28_11270, M3M28_12140; 2-oxoisovalerate dehydrogenase E1 component: M3M28_00355.
3) [Dihydrolipoyllysine-residue (2-methylpropanoyl)transferase] S-(3-methylbutanoyl)dihydrolipoyllysine <=> 3-Methylbutanoyl-CoA + Enzyme N6-(dihydrolipoyl)lysine. 3-Methylbutanoyl-CoA + Enzyme N6-(dihydrolipoyl)lysine <=> CoA + [Dihydrolipoyllysine-residue (2-methylpropanoyl)transferase] S-(3-methylbutanoyl)dihydrolipoyllysine (R04097, EC 2.3.1.168). Catalysed by 2-oxoisovalerate dehydrogenase E2 component (dihydrolipoyl transacylase): M3M28_11265, M3M28_12135.
4) Enzyme N6-(dihydrolipoyl)lysine <=> Enzyme N6-(lipoyl)lysine. Reaction R07618 (lpdA), as in step 6 of module M00009.
5) From the product of step 3: 3-Methylbutanoyl-CoA <=> 3-Methylcrotonyl-CoA. Reaction R04095. No gene is listed for this step.
6) 3-Methylcrotonyl-CoA <=> 3-Methylglutaconyl-CoA. Reaction R04138. No gene is listed for this step.
7) 3-Methylglutaconyl-CoA <=> (S)-3-Hydroxy-3-methylglutaryl-CoA. Reaction R02085. No gene is listed for this step.
8) (S)-3-Hydroxy-3-methylglutaryl-CoA <=> Acetoacetate. (S)-3-Hydroxy-3-methylglutaryl-CoA <=> Acetyl-CoA + Acetoacetate (R01360, EC 4.1.3.4). Catalysed by hydroxymethylglutaryl-CoA lyase: M3M28_08485.

## Shikimate pathway, phosphoenolpyruvate + erythrose-4P => chorismate (module M00022, partly present)
1) Phosphoenolpyruvate + D-Erythrose 4-phosphate <=> 2-Dehydro-3-deoxy-D-arabino-heptonate 7-phosphate. Phosphoenolpyruvate + D-Erythrose 4-phosphate + H2O <=> 2-Dehydro-3-deoxy-D-arabino-heptonate 7-phosphate + Orthophosphate (R01826, EC 2.5.1.54). Catalysed by 3-deoxy-7-phosphoheptulonate synthase: M3M28_07445.
2) 2-Dehydro-3-deoxy-D-arabino-heptonate 7-phosphate <=> 3-Dehydroquinate. 2-Dehydro-3-deoxy-D-arabino-heptonate 7-phosphate <=> 3-Dehydroquinate + Orthophosphate (R03083, EC 4.2.3.4). Catalysed by 3-dehydroquinate synthase: aroB (M3M28_06840).
3) 3-Dehydroquinate <=> 3-Dehydroshikimate. Reaction R03084. No gene is listed for this step.
4) 3-Dehydroshikimate <=> Shikimate. Reaction R02413. No gene is listed for this step.
5) Shikimate <=> Shikimate 3-phosphate. ATP + Shikimate <=> ADP + Shikimate 3-phosphate (R02412, EC 2.7.1.71). Catalysed by shikimate kinase: M3M28_06845.
6) Shikimate 3-phosphate <=> 5-O-(1-Carboxyvinyl)-3-phosphoshikimate. Phosphoenolpyruvate + Shikimate 3-phosphate <=> Orthophosphate + 5-O-(1-Carboxyvinyl)-3-phosphoshikimate (R03460, EC 2.5.1.19). Catalysed by 3-phosphoshikimate 1-carboxyvinyltransferase: aroA (M3M28_05390).
7) 5-O-(1-Carboxyvinyl)-3-phosphoshikimate <=> Chorismate. 5-O-(1-Carboxyvinyl)-3-phosphoshikimate <=> Chorismate + Orthophosphate (R01714, EC 4.2.3.5). Catalysed by chorismate synthase: aroC (M3M28_06850).

## Glyoxylate cycle (module M00012, partly present)
1) Acetyl-CoA + Oxaloacetate <=> Citrate. Reaction R00351 (M3M28_02615, M3M28_04985), as in step 1 of module M00009.
2) Citrate <=> cis-Aconitate. Reaction R01325 (acnA), as in step 2 of module M00009.
3) cis-Aconitate <=> Isocitrate. Reaction R01900 (acnA), as in step 2 of module M00009.
4) Isocitrate <=> Glyoxylate. Isocitrate <=> Succinate + Glyoxylate (R00479, EC 4.1.3.1). Catalysed by isocitrate/methylisocitrate lyase: aceA.
5) Acetyl-CoA + Glyoxylate <=> (S)-Malate. (S)-Malate + CoA <=> Acetyl-CoA + H2O + Glyoxylate (R00472, EC 2.3.3.9). Catalysed by malate synthase: aceB (M3M28_09520).
6) (S)-Malate <=> Oxaloacetate. Reaction R00342. No gene is listed for this step.

## Trehalose biosynthesis, D-glucose-1P => trehalose (module M00565, partly present)
1) D-Glucose 1-phosphate <=> ADP-glucose. ATP + D-Glucose 1-phosphate <=> Diphosphate + ADP-glucose (R00948, EC 2.7.7.27). Catalysed by glucose-1-phosphate adenylyltransferase: glgC (M3M28_06425).
2) ADP-glucose <=> Amylose. Reaction R02421. No gene is listed for this step.
3) Amylose <=> Starch (R02110, EC 2.4.1.18). Catalysed by 1,4-alpha-glucan branching enzyme: glgB (M3M28_02850).
4) Starch <=> Maltodextrin. Starch + n H2O <=> (n+1) Maltodextrin (R11261, EC 3.2.1.68). Catalysed by isoamylase: glgX (M3M28_02860), glgX (M3M28_02990).
5) Maltodextrin <=> 1-alpha-D-[(1->4)-alpha-D-Glucosyl](n-1)-alpha-D-glucopyranoside (R01824, EC 5.4.99.15). Catalysed by (1->4)-alpha-D-glucan 1-alpha-D-glucosylmutase: treY (M3M28_02985).
6) 1-alpha-D-[(1->4)-alpha-D-Glucosyl](n-1)-alpha-D-glucopyranoside <=> alpha,alpha-Trehalose. 1-alpha-D-[(1->4)-alpha-D-Glucosyl](n-1)-alpha-D-glucopyranoside + H2O <=> alpha,alpha-Trehalose + Maltodextrin (R11256, EC 3.2.1.141). Catalysed by maltooligosyltrehalose trehalohydrolase: treZ (M3M28_02980).

## Pyrimidine deoxyribonucleotide biosynthesis, UDP => dTTP (module M00938, partly present)
1) UDP <=> dUDP. Reaction R02018 (nrdE, nrdF), as in step 7 of module M00053.
2) dUDP <=> dUTP. Reaction R02331 (ndk), as in step 8 of module M00053.
3) dUTP <=> dUMP. dUTP + H2O <=> dUMP + Diphosphate (R02100, EC 3.6.1.23). Catalysed by dUTP diphosphatase: dut (M3M28_07100).
4) dUMP <=> dTMP. 5,10-Methylenetetrahydrofolate + dUMP + NADPH + H+ <=> Tetrahydrofolate + dTMP + NADP+ (R06613, EC 2.1.1.148). Catalysed by thymidylate synthase (FAD): thyX (M3M28_05795).
5) dTMP <=> dTDP. Reaction R02094. No gene is listed for this step.
6) dTDP <=> dTTP. ATP + dTDP <=> ADP + dTTP (R02093, EC 2.7.4.6). Catalysed by nucleoside-diphosphate kinase: ndk.

## Ornithine biosynthesis, glutamate => ornithine (module M00028, partly present)
1) L-Glutamate <=> N-Acetyl-L-glutamate. Acetyl-CoA + L-Glutamate <=> CoA + N-Acetyl-L-glutamate (R00259, EC 2.3.1.1). Catalysed by amino-acid N-acetyltransferase: M3M28_01315; glutamate N-acetyltransferase / amino-acid N-acetyltransferase: argJ (M3M28_08165).
2) N-Acetyl-L-glutamate <=> N-Acetyl-L-glutamate 5-phosphate. ATP + N-Acetyl-L-glutamate <=> ADP + N-Acetyl-L-glutamate 5-phosphate (R02649, EC 2.7.2.8). Catalysed by acetylglutamate kinase: argB (M3M28_08160).
3) N-Acetyl-L-glutamate 5-phosphate <=> N-Acetyl-L-glutamate 5-semialdehyde. N-Acetyl-L-glutamate 5-semialdehyde + Orthophosphate + NADP+ <=> N-Acetyl-L-glutamate 5-phosphate + NADPH + H+ (R03443, EC 1.2.1.38). Catalysed by N-acetyl-gamma-glutamyl-phosphate reductase: argC (M3M28_08170).
4) N-Acetyl-L-glutamate 5-semialdehyde <=> N-Acetylornithine. Reaction R02283. No gene is listed for this step.
5) N-Acetylornithine <=> L-Ornithine. N-Acetylornithine + L-Glutamate <=> L-Ornithine + N-Acetyl-L-glutamate (R02282, EC 2.3.1.35). Catalysed by glutamate N-acetyltransferase / amino-acid N-acetyltransferase: argJ.

## Pyrimidine degradation, uracil => beta-alanine, thymine => 3-aminoisobutanoate (module M00046, partly present)
1) Uracil <=> 5,6-Dihydrouracil. Reaction R00978 or R00977. No gene is listed for this step.
2) 5,6-Dihydrouracil <=> 3-Ureidopropionate. 5,6-Dihydrouracil + H2O <=> 3-Ureidopropionate (R02269, EC 3.5.2.2). Catalysed by dihydropyrimidinase: hydA (M3M28_11535).
3) 3-Ureidopropionate <=> beta-Alanine. 3-Ureidopropionate + H2O <=> beta-Alanine + CO2 + Ammonia (R00905, EC 3.5.1.6). Catalysed by beta-ureidopropionase / N-carbamoyl-L-amino-acid hydrolase: M3M28_08345, M3M28_11810.
4) New starting compound: Thymine <=> (R)-5,6-Dihydrothymine. Reaction R01415 or R11026. No gene is listed for this step.
5) (R)-5,6-Dihydrothymine <=> (R)-3-Ureidoisobutyrate. (R)-5,6-Dihydrothymine + H2O <=> (R)-3-Ureidoisobutyrate (R03055, EC 3.5.2.2). Catalysed by dihydropyrimidinase: hydA.
6) (R)-3-Ureidoisobutyrate <=> (R)-3-Amino-2-methylpropanoate. (R)-3-Ureidoisobutyrate + H2O <=> (R)-3-Amino-2-methylpropanoate + CO2 + Ammonia (R04666, EC 3.5.1.6). Catalysed by beta-ureidopropionase / N-carbamoyl-L-amino-acid hydrolase: M3M28_08345, M3M28_11810.

## Pantothenate biosynthesis, valine/L-aspartate => pantothenate (module M00119, partly present)
1) L-Valine <=> 3-Methyl-2-oxobutanoic acid. Reaction R01214 (M3M28_02100), as in step 5 of module M00019.
2) 3-Methyl-2-oxobutanoic acid <=> 2-Dehydropantoate. 5,10-Methylenetetrahydrofolate + 3-Methyl-2-oxobutanoic acid + H2O <=> Tetrahydrofolate + 2-Dehydropantoate (R01226, EC 2.1.2.11). Catalysed by 3-methyl-2-oxobutanoate hydroxymethyltransferase: panB (M3M28_06115).
3) 2-Dehydropantoate <=> (R)-Pantoate. (R)-Pantoate + NADP+ <=> 2-Dehydropantoate + NADPH + H+ (R02472, EC 1.1.1.169). Catalysed by 2-dehydropantoate 2-reductase: M3M28_05700.
4) New starting compound: L-Aspartate <=> beta-Alanine. Reaction R00489. No gene is listed for this step.
5) (R)-Pantoate + beta-Alanine <=> Pantothenate. ATP + (R)-Pantoate + beta-Alanine <=> AMP + Diphosphate + Pantothenate (R02473, EC 6.3.2.1). Catalysed by pantoate--beta-alanine ligase: panC (M3M28_01175).

## Fatty acid biosynthesis, initiation (module M00082, partly present)
1) Acetyl-CoA <=> Malonyl-CoA. ATP + Acetyl-CoA + HCO3- <=> ADP + Orthophosphate + Malonyl-CoA (R00742, EC 6.4.1.2). Catalysed by acetyl-CoA/propionyl-CoA/long-chain acyl-CoA carboxylase, biotin carboxylase, biotin carboxyl carrier protein: M3M28_10205, M3M28_10315.
2) Malonyl-CoA <=> Malonyl-[acyl-carrier protein]. Malonyl-CoA + Acyl-carrier protein <=> CoA + Malonyl-[acyl-carrier protein] (R01626, EC 2.3.1.39). Catalysed by [acyl-carrier-protein] S-malonyltransferase: M3M28_06015.
3) From the substrate of step 1: Acetyl-CoA <=> Acetyl-[acyl-carrier protein]. Reaction R01624. No gene is listed for this step.
4) Acetyl-[acyl-carrier protein] + Malonyl-[acyl-carrier protein] <=> Acetoacetyl-[acp]. Acetyl-[acyl-carrier protein] + Malonyl-[acyl-carrier protein] <=> Acetoacetyl-[acp] + CO2 + Acyl-carrier protein (R04355, EC 2.3.1.179). Catalysed by 3-oxoacyl-[acyl-carrier-protein] synthase II: M3M28_06000, M3M28_08705.
- Alternative to steps 3-4: Acetyl-CoA + Malonyl-[acyl-carrier protein] <=> Acetoacetyl-[acp]. Acetyl-CoA + Malonyl-[acyl-carrier protein] <=> Acetoacetyl-[acp] + CoA + CO2 (R10707, EC 2.3.1.180). Catalysed by 3-oxoacyl-[acyl-carrier-protein] synthase III: M3M28_06010.

## Semi-phosphorylative Entner-Doudoroff pathway, gluconate => glycerate-3P (module M00308, partly present)
1) D-Gluconic acid <=> 2-Dehydro-3-deoxy-D-gluconate. Reaction R01538. No gene is listed for this step.
2) 2-Dehydro-3-deoxy-D-gluconate <=> 2-Dehydro-3-deoxy-6-phospho-D-gluconate. ATP + 2-Dehydro-3-deoxy-D-gluconate <=> ADP + 2-Dehydro-3-deoxy-6-phospho-D-gluconate (R01541, EC 2.7.1.45). Catalysed by 2-dehydro-3-deoxygluconokinase: M3M28_11555.
3) 2-Dehydro-3-deoxy-6-phospho-D-gluconate <=> D-Glyceraldehyde 3-phosphate + Pyruvate (R05605, EC 4.1.2.14). Catalysed by 2-dehydro-3-deoxyphosphogluconate aldolase / (4S)-4-hydroxy-2-oxoglutarate aldolase: eda (M3M28_11560).
4) D-Glyceraldehyde 3-phosphate <=> 3-Phospho-D-glyceroyl phosphate. Reaction R01061 (gap, M3M28_08030), as in step 5 of module M00003.
5) 3-Phospho-D-glyceroyl phosphate <=> 3-Phospho-D-glycerate. Reaction R01512 (M3M28_06560), as in step 4 of module M00003.

## Proline metabolism (module M00972, partly present)
1) L-Ornithine <=> L-Glutamate 5-semialdehyde. L-Ornithine + 2-Oxoglutarate <=> L-Glutamate 5-semialdehyde + L-Glutamate (R00667, EC 2.6.1.13). Catalysed by ornithine--oxo-acid transaminase: rocD (M3M28_11615).
2) L-Glutamate 5-semialdehyde <=> (S)-1-Pyrroline-5-carboxylate. L-Glutamate 5-semialdehyde <=> (S)-1-Pyrroline-5-carboxylate + H2O (R03314). Non-enzymatic.
3) (S)-1-Pyrroline-5-carboxylate <=> L-Proline. L-Proline + NAD+ <=> (S)-1-Pyrroline-5-carboxylate + NADH + H+ (R01248, EC 1.5.1.2). Catalysed by pyrroline-5-carboxylate reductase: proC. Alternatively: Reaction R01251 (proC), as in step 4 of module M00015.
4) L-Proline <=> (S)-1-Pyrroline-5-carboxylate. Reaction R01253 (M3M28_03205, M3M28_11630), as in step 1 of module M00970.

## Adenine ribonucleotide degradation, AMP => Urate (module M00958, partly present)
1) AMP <=> IMP. Reaction R00181. No gene is listed for this step.
2) IMP <=> Inosine. IMP + H2O <=> Inosine + Orthophosphate (R01126, EC 3.1.3.5). Catalysed by 5'-nucleotidase: M3M28_01340, M3M28_08305.
3) From the substrate of step 1: AMP <=> Adenosine. AMP + H2O <=> Adenosine + Orthophosphate (R00183, EC 3.1.3.5). Catalysed by 5'-nucleotidase: M3M28_01340, M3M28_08305.
4) Adenosine <=> Inosine. Adenosine + H2O <=> Inosine + Ammonia (R01560, EC 3.5.4.4). Catalysed by adenosine deaminase: M3M28_10365.
5) Inosine <=> Hypoxanthine. Inosine + Orthophosphate <=> Hypoxanthine + alpha-D-Ribose 1-phosphate (R01863, EC 2.4.2.1). Catalysed by purine-nucleoside phosphorylase: M3M28_10350.
6) Hypoxanthine <=> Xanthine. Reaction R01768 or R01769. No gene is listed for this step.
7) Xanthine <=> Urate. Reaction R02103 or R02107. No gene is listed for this step.

## Phenylalanine biosynthesis, chorismate => phenylpyruvate => phenylalanine (module M00024, partly present)
1) Chorismate <=> Prephenate (R01715, EC 5.4.99.5). Catalysed by chorismate mutase: M3M28_00200.
2) Prephenate <=> Phenylpyruvate. Prephenate <=> Phenylpyruvate + H2O + CO2 (R01373, EC 4.2.1.51, 4.2.1.91). Catalysed by cyclohexadienyl dehydratase: M3M28_03170; prephenate dehydratase: pheA (M3M28_11575).
3) Phenylpyruvate <=> L-Phenylalanine. L-Phenylalanine + 2-Oxoglutarate <=> Phenylpyruvate + L-Glutamate (R00694, EC 2.6.1.1, 2.6.1.9). Catalysed by aspartate aminotransferase: M3M28_10950; histidinol-phosphate aminotransferase: M3M28_08270, M3M28_12150.

## Tyrosine biosynthesis, chorismate => HPP => tyrosine (module M00025, partly present)
1) Chorismate <=> Prephenate. Reaction R01715 (M3M28_00200), as in step 1 of module M00024.
2) Prephenate <=> 3-(4-Hydroxyphenyl)pyruvate. Prephenate + NAD+ <=> 3-(4-Hydroxyphenyl)pyruvate + CO2 + NADH + H+ (R01728, EC 1.3.1.12). Catalysed by prephenate dehydrogenase: M3M28_08045.
3) 3-(4-Hydroxyphenyl)pyruvate <=> L-Tyrosine. L-Tyrosine + 2-Oxoglutarate <=> 3-(4-Hydroxyphenyl)pyruvate + L-Glutamate (R00734, EC 2.6.1.1, 2.6.1.9). Catalysed by aspartate aminotransferase: M3M28_10950; histidinol-phosphate aminotransferase: M3M28_08270, M3M28_12150.

## GABA (gamma-Aminobutyrate) shunt (module M00027, partly present)
1) L-Glutamate <=> 4-Aminobutanoate. Reaction R00261. No gene is listed for this step.
2) 4-Aminobutanoate <=> Succinate semialdehyde. 4-Aminobutanoate + 2-Oxoglutarate <=> Succinate semialdehyde + L-Glutamate (R01648, EC 2.6.1.19). Catalysed by 4-aminobutyrate aminotransferase: M3M28_01635, M3M28_08850, M3M28_12595; 4-aminobutyrate aminotransferase / (S)-3-amino-2-methylpropionate transaminase / 5-aminovalerate transaminase: gabT (M3M28_02110).
3) Succinate semialdehyde <=> Succinate. Succinate semialdehyde + NAD+ + H2O <=> Succinate + NADH + H+ (R00713, EC 1.2.1.16). Catalysed by succinate-semialdehyde dehydrogenase / glutarate-semialdehyde dehydrogenase: M3M28_00915, M3M28_01800, M3M28_04035, M3M28_12615. Alternatively: Succinate semialdehyde + NADP+ + H2O <=> Succinate + NADPH + H+ (R00714, EC 1.2.1.16, 1.2.1.79). Catalysed by succinate-semialdehyde dehydrogenase / glutarate-semialdehyde dehydrogenase: M3M28_00915, M3M28_01800, M3M28_04035, M3M28_12615.

## C1-unit interconversion, prokaryotes (module M00140, partly present)
1) Tetrahydrofolate <=> 5,10-Methylenetetrahydrofolate. 5,10-Methylenetetrahydrofolate + Glycine + H2O <=> Tetrahydrofolate + L-Serine (R00945, EC 2.1.2.1). Catalysed by glycine hydroxymethyltransferase: M3M28_09350.
2) 5,10-Methylenetetrahydrofolate <=> 5,10-Methenyltetrahydrofolate. 5,10-Methylenetetrahydrofolate + NADP+ <=> 5,10-Methenyltetrahydrofolate + NADPH (R01220, EC 1.5.1.5). Catalysed by methylenetetrahydrofolate dehydrogenase (NADP+) / methenyltetrahydrofolate cyclohydrolase: M3M28_09345.
3) 5,10-Methenyltetrahydrofolate <=> 10-Formyltetrahydrofolate. 5,10-Methenyltetrahydrofolate + H2O <=> 10-Formyltetrahydrofolate + H+ (R01655, EC 3.5.4.9). Catalysed by methylenetetrahydrofolate dehydrogenase (NADP+) / methenyltetrahydrofolate cyclohydrolase: M3M28_09345.
4) 10-Formyltetrahydrofolate <=> Tetrahydrofolate. Reaction R00943. No gene is listed for this step.

## Isoleucine biosynthesis, pyruvate => 2-oxobutanoate (module M00535, partly present)
1) Pyruvate <=> (R)-2-Methylmalate. Reaction R07399. No gene is listed for this step.
2) (R)-2-Methylmalate <=> 2-Methylmaleate. (R)-2-Methylmalate <=> 2-Methylmaleate + H2O (R03896, EC 4.2.1.35). Catalysed by 3-isopropylmalate/(R)-2-methylmalate dehydratase large subunit: leuC; 3-isopropylmalate/(R)-2-methylmalate dehydratase small subunit: leuD.
3) 2-Methylmaleate <=> D-erythro-3-Methylmalate. 2-Methylmaleate + H2O <=> D-erythro-3-Methylmalate (R03898, EC 4.2.1.35). Catalysed by 3-isopropylmalate/(R)-2-methylmalate dehydratase large subunit: leuC; 3-isopropylmalate/(R)-2-methylmalate dehydratase small subunit: leuD.
4) D-erythro-3-Methylmalate <=> 2-Oxobutanoate. 2-Oxobutanoate + CO2 + NADH + H+ <=> D-erythro-3-Methylmalate + NAD+ (R00994, EC 1.1.1.85). Catalysed by 3-isopropylmalate dehydrogenase: M3M28_02095.

## Cysteine biosynthesis, methionine => cysteine (module M00609, partly present)
1) L-Methionine <=> S-Adenosyl-L-methionine. Orthophosphate + Diphosphate + S-Adenosyl-L-methionine <=> ATP + L-Methionine + H2O (R00177, EC 2.5.1.6). Catalysed by S-adenosylmethionine synthetase: metK (M3M28_06775).
2) S-Adenosyl-L-methionine <=> S-Adenosyl-L-homocysteine. Reaction R10404. No gene is listed for this step.
3) S-Adenosyl-L-homocysteine <=> S-Ribosyl-L-homocysteine. S-Adenosyl-L-homocysteine + H2O <=> S-Ribosyl-L-homocysteine + Adenine (R00194, EC 3.2.2.9). Catalysed by adenosylhomocysteine nucleosidase: mtnN (M3M28_11330).
4) S-Ribosyl-L-homocysteine <=> L-Homocysteine. S-Ribosyl-L-homocysteine <=> (S)-4,5-Dihydroxypentane-2,3-dione + L-Homocysteine (R01291, EC 4.4.1.21). Catalysed by S-ribosylhomocysteine lyase: M3M28_11325.
5) L-Homocysteine <=> L-Cystathionine. Reaction R10305. No gene is listed for this step.
6) L-Cystathionine <=> L-Cysteine. Reaction R01001. No gene is listed for this step.

## Betaine degradation, bacteria, betaine => pyruvate (module M00975, partly present)
1) Betaine <=> N,N-Dimethylglycine. Reaction R13016. No gene is listed for this step.
2) N,N-Dimethylglycine <=> Sarcosine. Reaction R01564 or R01565 or R13028. No gene is listed for this step.
3) Sarcosine <=> Glycine. Sarcosine + H2O + Oxygen <=> Glycine + Formaldehyde + Hydrogen peroxide (R00610, EC 1.5.3.1). Catalysed by sarcosine oxidase: M3M28_01240, solA (M3M28_01655), M3M28_08340.
4) Glycine <=> L-Serine. Reaction R00945 (M3M28_09350), as in step 1 of module M00140.
5) L-Serine <=> Pyruvate. L-Serine <=> Pyruvate + Ammonia (R00220, EC 4.3.1.19). Catalysed by threonine dehydratase: ilvA (M3M28_04680).

## Thiamine biosynthesis, archaea, AIR (+ NAD+) => TMP/TPP (module M00896, partly present)
1) Glycine + NAD+ <=> ADP-5-ethyl-4-methylthiazole-2-carboxylate. Reaction R12026. No gene is listed for this step.
2) ADP-5-ethyl-4-methylthiazole-2-carboxylate <=> 2-(2-Carboxy-4-methylthiazol-5-yl)ethyl phosphate. Reaction R10711. No gene is listed for this step.
3) New starting compound: Aminoimidazole ribotide <=> 4-Amino-2-methyl-5-(phosphooxymethyl)pyrimidine. Reaction R03472. No gene is listed for this step.
4) 4-Amino-2-methyl-5-(phosphooxymethyl)pyrimidine <=> 4-Amino-5-hydroxymethyl-2-methylpyrimidine diphosphate. Reaction R04509 (thiD), as in step 3 of module M00899.
5) 4-Amino-5-hydroxymethyl-2-methylpyrimidine diphosphate + 2-(2-Carboxy-4-methylthiazol-5-yl)ethyl phosphate <=> Thiamin monophosphate. 4-Amino-5-hydroxymethyl-2-methylpyrimidine diphosphate + 2-(2-Carboxy-4-methylthiazol-5-yl)ethyl phosphate <=> Thiamin monophosphate + Diphosphate + CO2 (R10712, EC 2.5.1.3). Catalysed by thiamine-phosphate pyrophosphorylase: thiE.
6) Thiamin monophosphate <=> Thiamin diphosphate. ATP + Thiamin monophosphate <=> ADP + Thiamin diphosphate (R00617, EC 2.7.4.16). Catalysed by thiamine-monophosphate kinase: M3M28_02420.

## Glycogen degradation, glycogen => glucose-6P (module M00855, partly present)
1) Starch <=> D-Glucose 1-phosphate. Starch + Orthophosphate <=> Amylose + D-Glucose 1-phosphate (R02111, EC 2.4.1.1). Catalysed by glycogen phosphorylase: glgP (M3M28_05985); 4-alpha-glucanotransferase: malQ (M3M28_04930).
2) D-Glucose 1-phosphate <=> D-Glucose 6-phosphate (R08639, EC 5.4.2.2). Catalysed by phosphoglucomutase: pgm.

## Guanine ribonucleotide degradation, GMP => Urate (module M00959, partly present)
1) GMP <=> Guanosine. GMP + H2O <=> Guanosine + Orthophosphate (R01227, EC 3.1.3.5). Catalysed by 5'-nucleotidase: M3M28_01340, M3M28_08305.
2) Guanosine <=> Guanine. Guanosine + Orthophosphate <=> Guanine + alpha-D-Ribose 1-phosphate (R02147, EC 2.4.2.1). Catalysed by purine-nucleoside phosphorylase: M3M28_10350.
3) Guanine <=> Xanthine. Reaction R01676. No gene is listed for this step.
4) Xanthine <=> Urate. Reaction R02103 or R02107. No gene is listed for this step.

## Further reactions
- Acetoacetyl-[acp] <=> (3R)-3-Hydroxybutanoyl-[acyl-carrier protein]. (3R)-3-Hydroxybutanoyl-[acyl-carrier protein] + NADP+ <=> Acetoacetyl-[acp] + NADPH + H+ (R04533, EC 1.1.1.100). Catalysed by 3-oxoacyl-[acyl-carrier protein] reductase: M3M28_01685, M3M28_06435, M3M28_09365.
- Butyryl-[acp] + Malonyl-[acyl-carrier protein] <=> 3-Oxohexanoyl-[acp]. Butyryl-[acp] + Malonyl-[acyl-carrier protein] <=> 3-Oxohexanoyl-[acp] + CO2 + Acyl-carrier protein (R04952, EC 2.3.1.179). Catalysed by 3-oxoacyl-[acyl-carrier-protein] synthase II: M3M28_06000, M3M28_08705.
- 3-Oxohexanoyl-[acp] <=> (3R)-3-Hydroxyhexanoyl-[acyl-carrier protein]. (3R)-3-Hydroxyhexanoyl-[acyl-carrier protein] + NADP+ <=> 3-Oxohexanoyl-[acp] + NADPH + H+ (R04953, EC 1.1.1.100). Catalysed by 3-oxoacyl-[acyl-carrier protein] reductase: M3M28_01685, M3M28_06435, M3M28_09365.
- Hexanoyl-[acp] + Malonyl-[acyl-carrier protein] <=> 3-Oxooctanoyl-[acp]. Hexanoyl-[acp] + Malonyl-[acyl-carrier protein] <=> 3-Oxooctanoyl-[acp] + CO2 + Acyl-carrier protein (R04957, EC 2.3.1.179). Catalysed by 3-oxoacyl-[acyl-carrier-protein] synthase II: M3M28_06000, M3M28_08705.
- 3-Oxooctanoyl-[acp] <=> (3R)-3-Hydroxyoctanoyl-[acyl-carrier protein]. (3R)-3-Hydroxyoctanoyl-[acyl-carrier protein] + NADP+ <=> 3-Oxooctanoyl-[acp] + NADPH + H+ (R04536, EC 1.1.1.100). Catalysed by 3-oxoacyl-[acyl-carrier protein] reductase: M3M28_01685, M3M28_06435, M3M28_09365.
- Octanoyl-[acp] + Malonyl-[acyl-carrier protein] <=> 3-Oxodecanoyl-[acp]. Octanoyl-[acp] + Malonyl-[acyl-carrier protein] <=> 3-Oxodecanoyl-[acp] + CO2 + Acyl-carrier protein (R04960, EC 2.3.1.179). Catalysed by 3-oxoacyl-[acyl-carrier-protein] synthase II: M3M28_06000, M3M28_08705.
- 3-Oxodecanoyl-[acp] <=> (3R)-3-Hydroxydecanoyl-[acyl-carrier protein]. (3R)-3-Hydroxydecanoyl-[acyl-carrier protein] + NADP+ <=> 3-Oxodecanoyl-[acp] + NADPH (R04534, EC 1.1.1.100). Catalysed by 3-oxoacyl-[acyl-carrier protein] reductase: M3M28_01685, M3M28_06435, M3M28_09365.
- Decanoyl-[acp] + Malonyl-[acyl-carrier protein] <=> 3-Oxododecanoyl-[acp]. Decanoyl-[acp] + Malonyl-[acyl-carrier protein] <=> 3-Oxododecanoyl-[acp] + CO2 + Acyl-carrier protein (R04963, EC 2.3.1.179). Catalysed by 3-oxoacyl-[acyl-carrier-protein] synthase II: M3M28_06000, M3M28_08705.
- 3-Oxododecanoyl-[acp] <=> (3R)-3-Hydroxydodecanoyl-[acyl-carrier protein]. (3R)-3-Hydroxydodecanoyl-[acyl-carrier protein] + NADP+ <=> 3-Oxododecanoyl-[acp] + NADPH + H+ (R04964, EC 1.1.1.100). Catalysed by 3-oxoacyl-[acyl-carrier protein] reductase: M3M28_01685, M3M28_06435, M3M28_09365.
- Dodecanoyl-[acyl-carrier protein] + Malonyl-[acyl-carrier protein] <=> 3-Oxotetradecanoyl-[acp]. Dodecanoyl-[acyl-carrier protein] + Malonyl-[acyl-carrier protein] <=> 3-Oxotetradecanoyl-[acp] + CO2 + Acyl-carrier protein (R04726, EC 2.3.1.179). Catalysed by 3-oxoacyl-[acyl-carrier-protein] synthase II: M3M28_06000, M3M28_08705.
- 3-Oxotetradecanoyl-[acp] <=> (3R)-3-Hydroxytetradecanoyl-[acyl-carrier protein]. (3R)-3-Hydroxytetradecanoyl-[acyl-carrier protein] + NADP+ <=> 3-Oxotetradecanoyl-[acp] + NADPH + H+ (R04566, EC 1.1.1.100). Catalysed by 3-oxoacyl-[acyl-carrier protein] reductase: M3M28_01685, M3M28_06435, M3M28_09365.
- Tetradecanoyl-[acp] + Malonyl-[acyl-carrier protein] <=> 3-Oxohexadecanoyl-[acp]. Tetradecanoyl-[acp] + Malonyl-[acyl-carrier protein] <=> 3-Oxohexadecanoyl-[acp] + CO2 + Acyl-carrier protein (R04968, EC 2.3.1.179). Catalysed by 3-oxoacyl-[acyl-carrier-protein] synthase II: M3M28_06000, M3M28_08705.
- 3-Oxohexadecanoyl-[acp] <=> (3R)-3-Hydroxypalmitoyl-[acyl-carrier protein]. (3R)-3-Hydroxypalmitoyl-[acyl-carrier protein] + NADP+ <=> 3-Oxohexadecanoyl-[acp] + NADPH + H+ (R04543, EC 1.1.1.100). Catalysed by 3-oxoacyl-[acyl-carrier protein] reductase: M3M28_01685, M3M28_06435, M3M28_09365.
- 3-Hydroxypropionyl-CoA <=> Propenoyl-CoA. 3-Hydroxypropionyl-CoA <=> Propenoyl-CoA + H2O (R03045, EC 4.2.1.17). Catalysed by enoyl-CoA hydratase: M3M28_03890.
- Propenoyl-CoA <=> Propanoyl-CoA. Propanoyl-CoA + NADP+ <=> Propenoyl-CoA + NADPH + H+ (R00919, EC 1.3.1.-). Catalysed by acrylyl-CoA reductase (NADPH): M3M28_07615.
- Propanoyl-CoA <=> (S)-Methylmalonyl-CoA. ATP + Propanoyl-CoA + HCO3- <=> ADP + Orthophosphate + (S)-Methylmalonyl-CoA (R01859, EC 6.4.1.3). Catalysed by acetyl-CoA/propionyl-CoA/long-chain acyl-CoA carboxylase, biotin carboxylase, biotin carboxyl carrier protein: M3M28_10205, M3M28_10315; propionyl-CoA/long-chain acyl-CoA carboxylase carboxyl transferase subunit: M3M28_10270.
- Catechol <=> 2-Hydroxymuconate semialdehyde. Catechol + Oxygen <=> 2-Hydroxymuconate semialdehyde (R00816, EC 1.13.11.2). Catalysed by catechol 2,3-dioxygenase: M3M28_04400.
- 4-Methylcatechol <=> 2-Hydroxy-5-methyl-cis,cis-muconic semialdehyde. 4-Methylcatechol + Oxygen <=> 2-Hydroxy-5-methyl-cis,cis-muconic semialdehyde (R05295, EC 1.13.11.2). Catalysed by catechol 2,3-dioxygenase: M3M28_04400.
- OPC8-CoA <=> trans-2-Enoyl-OPC8-CoA. OPC8-CoA + FAD <=> trans-2-Enoyl-OPC8-CoA + FADH2 (R07888, EC 1.3.3.6). Catalysed by acyl-CoA oxidase: M3M28_00690.
- 3-Oxo-OPC8-CoA <=> OPC6-CoA. OPC6-CoA + Acetyl-CoA <=> CoA + 3-Oxo-OPC8-CoA (R07891, EC 2.3.1.16). Catalysed by acetyl-CoA acyltransferase: M3M28_03875, M3M28_07065.
- OPC6-CoA <=> trans-2-Enoyl-OPC6-CoA. OPC6-CoA + FAD <=> trans-2-Enoyl-OPC6-CoA + FADH2 (R07892, EC 1.3.3.6). Catalysed by acyl-CoA oxidase: M3M28_00690.
- 3-Oxo-OPC6-CoA <=> OPC4-CoA. OPC4-CoA + Acetyl-CoA <=> CoA + 3-Oxo-OPC6-CoA (R07895, EC 2.3.1.16). Catalysed by acetyl-CoA acyltransferase: M3M28_03875, M3M28_07065.
- OPC4-CoA <=> trans-2-Enoyl-OPC4-CoA. OPC4-CoA + FAD <=> trans-2-Enoyl-OPC4-CoA + FADH2 (R07896, EC 1.3.3.6). Catalysed by acyl-CoA oxidase: M3M28_00690.
- 3-Oxo-OPC4-CoA <=> (+)-7-Isojasmonic acid CoA. (+)-7-Isojasmonic acid CoA + Acetyl-CoA <=> CoA + 3-Oxo-OPC4-CoA (R07899, EC 2.3.1.16). Catalysed by acetyl-CoA acyltransferase: M3M28_03875, M3M28_07065.
- Pyruvate <=> Oxaloacetate. ATP + Pyruvate + HCO3- <=> ADP + Orthophosphate + Oxaloacetate (R00344, EC 6.4.1.1). Catalysed by pyruvate carboxylase: M3M28_07470.
- 2-Oxoglutarate <=> L-Glutamate. L-Glutamate + NADP+ + H2O <=> 2-Oxoglutarate + Ammonia + NADPH + H+ (R00248, EC 1.4.1.13, 1.4.1.4). Catalysed by glutamate dehydrogenase (NADP+): gdhA (M3M28_03265); glutamate synthase (NADPH) large chain: gltB (M3M28_03015); glutamate synthase (NADPH) small chain: M3M28_03020.
- D-Erythrose 4-phosphate + Glycerone phosphate <=> Sedoheptulose 1,7-bisphosphate. Sedoheptulose 1,7-bisphosphate <=> Glycerone phosphate + D-Erythrose 4-phosphate (R01829, EC 4.1.2.13). Catalysed by fructose-bisphosphate aldolase, class II: fbaA, M3M28_07560.
